L_lactis_3A (DriesClose/Validation-PaRMMoSaHN): coenzyme M biosynthesis II
Organism: an organism or community that the file does not name
7 reactions and 3 genes.

- 2-Oxoglutarate + L-Aspartate <=> L-Glutamate + Oxaloacetate in the cytosol. L-Aspartate:2-oxoglutarate aminotransferase (EC 2.6.1.1), encoded by EABAIN_00200 or EABAIN_00975 or EABAIN_10010. KEGG R00355; MetaNetX MNXR96079.
- 2-Oxoglutarate + L-Phenylalanine <=> L-Glutamate + Phenylpyruvate in the cytosol. L-Phenylalanine:2-oxoglutarate aminotransferase (EC 2.6.1.1, 2.6.1.57, 2.6.1.27), encoded by EABAIN_00200 or EABAIN_00975 or EABAIN_10010. MetaNetX MNXR102631.
- 2-Oxoglutarate + L-Tyrosine <=> L-Glutamate + p-hydroxyphenylpyruvate in the cytosol. L-Tyrosine:2-oxoglutarate aminotransferase (EC 2.6.1.1), encoded by EABAIN_00200 or EABAIN_00975 or EABAIN_10010. KEGG R00734; MetaNetX MNXR105000.
- 2-Oxoglutarate + L-Cysteine <=> L-Glutamate + Mercaptopyruvate in the cytosol. L-Cysteine:2-oxoglutarate aminotransferase (EC 2.6.1.1), encoded by EABAIN_00200 or EABAIN_00975 or EABAIN_10010. KEGG R00895, R00896; MetaNetX MNXR96990.
- 2-Oxoglutarate + L-Cysteate <=> L-Glutamate + 3-Sulfopyruvate in the cytosol. L-Cysteate:2-oxoglutarate aminotransferase (EC 2.6.1.1), encoded by EABAIN_00200 or EABAIN_00975 or EABAIN_10010. KEGG R02433; MetaNetX MNXR95161.
- 2-Oxoglutarate + 3-Sulfinoalanine <=> L-Glutamate + 3-Sulfinopyruvate in the cytosol. 3-Sulfino-L-alanine:2-oxoglutarate aminotransferase (EC 2.6.1.1), encoded by EABAIN_00200 or EABAIN_00975 or EABAIN_10010. KEGG R02619; MetaNetX MNXR107620.
- 2-Oxoglutarate + (2S,4R)-2-amino-4-hydroxypentanedioate <=> L-Glutamate + (2R)-2-hydroxy-4-oxopentanedioate in the cytosol. L-erythro-4-Hydroxyglutamate:2-oxoglutarate aminotransferase (EC 2.6.1.1), encoded by EABAIN_00200 or EABAIN_00975 or EABAIN_10010.